AGORA2 Escherichia coli E24377A: Glycerophospholipid metabolism (part 1 of 2)
Organism: Escherichia coli E24377A
204 reactions and 72 genes.

- 1-Alkenyl-2-acylglycerol + CDPcholine <=> Choline plasmalogen + CMP + H+ in the cytosol. CDPcholine:1-alkenyl-2-acylglycerol cholinephosphotransferase, encoded by WP_001297350.1.
- 1-alkyl-sn-glycerol 3-phosphate(1-) + Acetyl-CoA + H+ <=> 2-Acetyl-1-alkyl-sn-glycero-3-phosphate + CoA in the cytosol. Acetyl-CoA:1-alkyl-sn-glycero-3-phosphate 2-O-acetyltransferase, encoded by WP_000989414.1 or ECE24377A_RS11385.
- 14-methyl-hexa-decanoyl-ACP + CoA <=> acyl carrier protein + fa12coa,Anteiso-C17:0 CoA Anteisoheptadecanoyl-CoA in the cytosol. 14-methyl-hexa-decanoyl-ACP[acyl-carrier-protein] transferase (EC 2.3.1.180), encoded by ECE24377A_RS07565 or WP_000191377.1. MetaNetX MNXR53361.
- 2-methylbutanoyl-CoA(4-) + acyl carrier protein <=> 2-methylbutanoyl-ACP,2-methylbutyryl-ACP + CoA in the cytosol. 2-methylbutanoyl-CoA[acyl-carrier-protein] transferase (EC 2.3.1.180), encoded by ECE24377A_RS07565 or WP_000191377.1. MetaNetX MNXR53357.
- 12-methyl-tetra-decanoyl-ACP + CoA <=> acyl carrier protein + fa4coa,Anteiso-C15:0 CoA Anteisopentadecanoyl-CoA in the cytosol. 12-methyl-tetra-decanoyl-ACP[acyl-carrier-protein] transferase (EC 2.3.1.180), encoded by ECE24377A_RS07565 or WP_000191377.1. MetaNetX MNXR53360.
- acyl carrier protein + isobutyryl-CoA(4-) <=> 2-methylpropionyl-ACP,isobutyryl-ACP + CoA in the cytosol. 2-methylpropionyl-CoA[acyl-carrier-protein] transferase (EC 2.3.1.180), encoded by ECE24377A_RS07565 or WP_000191377.1. MetaNetX MNXR53359.
- 14-methyl-pentadecanoyl-ACP + CoA <=> acyl carrier protein + fa6coa,Iso-C16:0 CoA Isohexadecanoyl-CoA in the cytosol. 14-methyl-pentadecanoyl-ACP[acyl-carrier-protein] transferase (EC 2.3.1.180), encoded by WP_000191377.1 or ECE24377A_RS07565. MetaNetX MNXR53365.
- 15-methyl-hexa-decanoyl-ACP + CoA <=> acyl carrier protein + fa11coa, Iso-C17:0 CoA Isoheptadecanoyl-CoA in the cytosol. 15-methyl-hexa-decanoyl-ACP[acyl-carrier-protein] transferase (EC 2.3.1.180), encoded by WP_000191377.1 or ECE24377A_RS07565. MetaNetX MNXR53363.
- 13-methyl-tetra-decanoyl-ACP + CoA <=> acyl carrier protein + fa3coa,Iso-C15:0 CoA Isopentadecanoyl-CoA in the cytosol. 13-methyl-tetra-decanoyl-ACP[acyl-carrier-protein] transferase (EC 2.3.1.180), encoded by WP_000191377.1 or ECE24377A_RS07565. MetaNetX MNXR53362.
- 12-methyl-tridecanoyl-ACP + CoA <=> acyl carrier protein + fa1coa,Iso-C14:0 CoA Isotetradecanoyl-CoA in the cytosol. 12-methyl-tridecanoyl-ACP[acyl-carrier-protein] transferase (EC 2.3.1.180), encoded by WP_000191377.1 or ECE24377A_RS07565. MetaNetX MNXR53364.
- acyl carrier protein + Isovaleryl-CoA <=> 3-methylbutanoyl-ACP,isovaleryl-ACP + CoA in the cytosol. 3-methylbutanoyl-CoA[acyl-carrier-protein] transferase (EC 2.3.1.180), encoded by ECE24377A_RS07565 or WP_000191377.1. MetaNetX MNXR53358.
- CoA + Palmitoyl-ACP (n-C16:0ACP) <=> acyl carrier protein + Palmitoyl-CoA (n-C16:0CoA) in the cytosol. hexadecanoyl-ACP[acyl-carrier-protein] transferase (EC 2.3.1.180), encoded by WP_000191377.1 or ECE24377A_RS07565. MetaNetX MNXR78083.
- CoA + Octadecanoyl-ACP (n-C18:0ACP) <=> acyl carrier protein + Stearoyl-CoA (n-C18:0CoA) in the cytosol. stearyl-ACP[acyl-carrier-protein] transferase (EC 2.3.1.180), encoded by WP_000191377.1 or ECE24377A_RS07565. MetaNetX MNXR53368.
- CoA + Myristoyl-ACP (n-C14:0ACP) <=> acyl carrier protein + Tetradecanoyl-CoA (n-C14:0CoA) in the cytosol. tetradecanoyl-ACP[acyl-carrier-protein] transferase (EC 2.3.1.180), encoded by WP_000191377.1 or ECE24377A_RS07565. MetaNetX MNXR53366.
- 1-tetradecanoyl-sn-glycerol 3-phosphate + Tetradecanoyl-CoA (n-C14:0CoA) => CoA + 1,2-ditetradecanoyl-sn-glycerol 3-phosphate in the cytosol. myristoyl-1-acylglycerol-3-phosphate O-acyltransferase (EC 2.3.1.51), encoded by ECE24377A_RS19050 or WP_000965712.1. MetaNetX MNXR94333.
- CTP + H+ + 1,2-ditetradecanoyl-sn-glycerol 3-phosphate => CDP-1,2-ditetradecanoylglycerol + Diphosphate in the cytosol. CDP-diacylglycerol synthetase (n-C14:0) (EC 2.7.7.41), encoded by ECE24377A_RS02515 or ECE24377A_RS09515 or WP_000922446.1. MetaNetX MNXR82152.
- CDP-1,2-ditetradecanoylglycerol + H2O => CMP + 2 H+ + 1,2-ditetradecanoyl-sn-glycerol 3-phosphate in the cytosol. CDP-Diacylglycerol pyrophostatase (n-C14:0) (EC 3.6.1.26), encoded by ECE24377A_RS23715 or WP_000708998.1. MetaNetX MNXR81884.
- CDP-1,2-ditetradecanoylglycerol + Glycerol 3-phosphate => CMP + H+ + Phosphatidylglycerophosphate (ditetradecanoyl, n-C14:0) in the cytosol. Phosphatidylglycerol synthase (n-C14:0) (EC 2.7.8.5), encoded by WP_001160187.1 or ECE24377A_RS09510 or ECE24377A_RS12260. MetaNetX MNXR69693.
- H2O + Phosphatidylglycerophosphate (ditetradecanoyl, n-C14:0) => Phosphatidylglycerol (ditetradecanoyl, n-C14:0) + phosphate in the cytosol. phosphatidylglycerol phosphate phosphatase (n-C14:0) (EC 3.1.3.27), encoded by (WP_000154044.1 or ECE24377A_RS03770) or (ECE24377A_RS08990 or WP_001256538.1). MetaNetX MNXR94243.
- 2 Phosphatidylglycerol (ditetradecanoyl, n-C14:0) <=> cardiolipin (tetratetradecanoyl, n-C14:0) + Glycerol in the cytosol. myristoyl-cardiolipin synthase (EC 2.7.8.-), encoded by ECE24377A_RS05790 or ECE24377A_RS08530. MetaNetX MNXR94338.
- 2 Phosphatidylglycerol (dihexadecanoyl, n-C16:0) <=> cardiolipin (tetrahexadecanoyl, n-C16:0) + Glycerol in the cytosol. palmitoyl-cardiolipin synthase (EC 2.7.8.-), encoded by ECE24377A_RS05790 or ECE24377A_RS08530. MetaNetX MNXR80553.
- 2 Phosphatidylglycerol (dioctadecanoyl, n-C18:0) <=> cardiolipin (tetraoctadecanoyl, n-C18:0) + Glycerol in the cytosol. stearoyl-cardiolipin synthase (EC 2.7.8.-), encoded by ECE24377A_RS05790 or ECE24377A_RS08530. MetaNetX MNXR80555.
- 2 Phosphatidylglycerol (12-methyl-tetradecanoyl, anteiso-C15) <=> cardiolipin (12-methyl-tetradecanoyl, anteiso-C15) + Glycerol in the cytosol. anteisopentadecanoyl-cardiolipin synthase (EC 2.7.8.-), encoded by ECE24377A_RS08530 or ECE24377A_RS05790. MetaNetX MNXR80560.
- 2 Phosphatidylglycerol (14-methyl-hexadecanoyl, anteiso-C17) <=> cardiolipin (14-methyl-hexadecanoyl, anteiso-C17) + Glycerol in the cytosol. anteisoheptadecanoyl-cardiolipin synthase (EC 2.7.8.-), encoded by ECE24377A_RS05790 or ECE24377A_RS08530. MetaNetX MNXR80557.
- 2 Phosphatidylglycerol (12-methyltridecanoyl, iso-C14) <=> cardiolipin (12-methyl-tridecanoyl, iso-C14) + Glycerol in the cytosol. isotetradecanoyl-cardiolipin synthase (EC 2.7.8.-), encoded by ECE24377A_RS05790 or ECE24377A_RS08530. MetaNetX MNXR80558.
- 2 Phosphatidylglycerol (13-methyltetradecanoyl, iso-C15) <=> cardiolipin (13-methyl-tetradecanoyl, iso-C15) + Glycerol in the cytosol. isopentadecanoyl-cardiolipin synthase (EC 2.7.8.-), encoded by ECE24377A_RS05790 or ECE24377A_RS08530. MetaNetX MNXR80559.
- 2 Phosphatidylglycerol (14-methylpentadecanoyl, iso-C16) <=> cardiolipin (14-methyl-pentadecanoyl, iso-C16) + Glycerol in the cytosol. isohexadecanoyl-cardiolipin synthase (EC 2.7.8.-), encoded by ECE24377A_RS05790 or ECE24377A_RS08530. MetaNetX MNXR80561.
- 2 Phosphatidylglycerol (15-methyl-hexadecanoyl, iso-C17) <=> cardiolipin (15-methyl-hexadecanoyl, iso-C17) + Glycerol in the cytosol. isoheptadecanoyl-cardiolipin synthase (EC 2.7.8.-), encoded by ECE24377A_RS05790 or ECE24377A_RS08530. MetaNetX MNXR80556.
- Glycerol + NAD+ => glycerone + H+ + NADH in the cytosol. Glycerol dehydrogenase (EC 1.1.1.6), encoded by (ECE24377A_RS23895 or WP_000374004.1 or ECE24377A_RS04600) or (ECE24377A_RS04600 or WP_000374004.1 or ECE24377A_RS23895). MetaNetX MNXR69172.
- ATP + Glycerol => ADP + Glycerol 3-phosphate + H+ in the cytosol. Glycerol Kinase (EC 2.7.1.30), encoded by ECE24377A_RS23755 or WP_000136788.1. Rhea 21647; KEGG R00847; MetaNetX MNXR100348.
- Dodecanoyl-ACP (n-C12:0ACP) + Glycerol 3-phosphate => 1-acyl-sn-glycerol 3-phosphate(2-) + acyl carrier protein in the cytosol. glycerol-3-phosphate acyltransferase (C12:0) (EC 2.3.1.15), encoded by (ECE24377A_RS24420 or WP_001272796.1) or (ECE24377A_RS07555 and ECE24377A_RS19255). MetaNetX MNXR55513.
- 1-acyl-sn-glycerol 3-phosphate(2-) + Dodecanoyl-ACP (n-C12:0ACP) => acyl carrier protein + 1,2-didodecanoyl-sn-glycerol 3-phosphate in the cytosol. 1-tetradecanoyl-sn-glycerol 3-phosphate O-acyltransferase (n-C12:0) (EC 2.3.1.51), encoded by ECE24377A_RS19050 or WP_000965712.1. MetaNetX MNXR68311.
- CTP + H+ + 1,2-didodecanoyl-sn-glycerol 3-phosphate => CDP-1,2-didodecanoylglycerol + Diphosphate in the cytosol. CDP-diacylglycerol synthetase (n-C12:0) (EC 2.7.7.41), encoded by WP_000922446.1 or ECE24377A_RS02515 or ECE24377A_RS09515. MetaNetX MNXR68647.
- CDP-1,2-didodecanoylglycerol + H2O => CMP + 2 H+ + 1,2-didodecanoyl-sn-glycerol 3-phosphate in the cytosol. CDP-Diacylglycerol pyrophostatase (n-C12:0) (EC 3.6.1.26), encoded by WP_000708998.1 or ECE24377A_RS23715. MetaNetX MNXR68488.
- CDP-1,2-didodecanoylglycerol + Glycerol 3-phosphate => CMP + H+ + Phosphatidylglycerophosphate (didodecanoyl, n-C12:0) in the cytosol. Phosphatidylglycerol synthase (n-C12:0) (EC 2.7.8.5), encoded by ECE24377A_RS12260 or ECE24377A_RS09510 or WP_001160187.1. MetaNetX MNXR69692.
- H2O + Phosphatidylglycerophosphate (didodecanoyl, n-C12:0) => Phosphatidylglycerol (didodecanoyl, n-C12:0) + phosphate in the cytosol. phosphatidylglycerol phosphate phosphatase (n-C14:0) (EC 3.1.3.27), encoded by (WP_000154044.1 or ECE24377A_RS03770) or (WP_001256538.1 or ECE24377A_RS08990). MetaNetX MNXR69680.
- CDP-1,2-didodecanoylglycerol + L-serine => CMP + H+ + phosphatidylserine (didodecanoyl, n-C12:0) in the cytosol. Phosphatidylserine syntase (n-C12:0) (EC 2.7.8.8), encoded by ECE24377A_RS15970. MetaNetX MNXR69812.
- H+ + phosphatidylserine (didodecanoyl, n-C12:0) => CO2 + phosphatidylethanolamine (didodecanoyl, n-C12:0) in the cytosol. Phosphatidylserine decarboxylase (n-C12:0) (EC 4.1.1.65), encoded by ECE24377A_RS25020. MetaNetX MNXR84034.
- 1-acyl-sn-glycerol 3-phosphate(2-) + H2O => laurate + Glycerol 3-phosphate + H+ in the cytosol. Lysophospholipase L1 (2-acylglycerophosphotidate, n-C12:0) (EC 3.1.1.5), encoded by ECE24377A_RS23215 or WP_000487654.1. MetaNetX MNXR3269.
- Glycerol 3-phosphate + Myristoyl-ACP (n-C14:0ACP) => 1-tetradecanoyl-sn-glycerol 3-phosphate + acyl carrier protein in the cytosol. glycerol-3-phosphate acyltransferase (C14:0) (EC 2.3.1.15), encoded by (ECE24377A_RS24420 or WP_001272796.1) or (ECE24377A_RS07555 and ECE24377A_RS19255). MetaNetX MNXR69065.
- 1-tetradecanoyl-sn-glycerol 3-phosphate + Myristoyl-ACP (n-C14:0ACP) => acyl carrier protein + 1,2-ditetradecanoyl-sn-glycerol 3-phosphate in the cytosol. 1-tetradecanoyl-sn-glycerol 3-phosphate O-acyltransferase (n-C14:0) (EC 2.3.1.51), encoded by ECE24377A_RS19050 or WP_000965712.1. MetaNetX MNXR81582.
- 1-tetradecanoyl-sn-glycerol 3-phosphate + H2O => Glycerol 3-phosphate + H+ + tetradecanoate (n-C14:0) in the cytosol. Lysophospholipase L1 (2-acylglycerophosphotidate, n-C14:0) (EC 3.1.1.5), encoded by WP_000487654.1 or ECE24377A_RS23215. MetaNetX MNXR3270.
- Glycerol 3-phosphate + cis-tetradec-7-enoyl-[acyl-carrier protein] (n-C14:1) => 1-tetradec-7-enoyl-sn-glycerol 3-phosphate + acyl carrier protein in the cytosol. glycerol-3-phosphate acyltransferase (C14:1) (EC 2.3.1.15), encoded by (WP_001272796.1 or ECE24377A_RS24420) or (ECE24377A_RS19255 and ECE24377A_RS07555). MetaNetX MNXR69066.
- 1-tetradec-7-enoyl-sn-glycerol 3-phosphate + cis-tetradec-7-enoyl-[acyl-carrier protein] (n-C14:1) => acyl carrier protein + 1,2-ditetradec-7-enoyl-sn-glycerol 3-phosphate in the cytosol. 1-tetradec-7-enoyl-sn-glycerol 3-phosphate O-acyltransferase (n-C14:1) (EC 2.3.1.51), encoded by WP_000965712.1 or ECE24377A_RS19050. MetaNetX MNXR68313.
- CTP + H+ + 1,2-ditetradec-7-enoyl-sn-glycerol 3-phosphate => CDP-1,2-ditetradec-7-enoylglycerol + Diphosphate in the cytosol. CDP-diacylglycerol synthetase (n-C14:1) (EC 2.7.7.41), encoded by WP_000922446.1 or ECE24377A_RS02515 or ECE24377A_RS09515. MetaNetX MNXR68649.
- CDP-1,2-ditetradec-7-enoylglycerol + H2O => CMP + 2 H+ + 1,2-ditetradec-7-enoyl-sn-glycerol 3-phosphate in the cytosol. CDP-Diacylglycerol pyrophostatase (n-C14:1) (EC 3.6.1.26), encoded by WP_000708998.1 or ECE24377A_RS23715. MetaNetX MNXR68490.
- CDP-1,2-ditetradec-7-enoylglycerol + Glycerol 3-phosphate => CMP + H+ + Phosphatidylglycerophosphate (ditetradec-7-enoyl, n-C14:1) in the cytosol. Phosphatidylglycerol synthase (n-C14:1) (EC 2.7.8.5), encoded by ECE24377A_RS09510 or WP_001160187.1 or ECE24377A_RS12260. MetaNetX MNXR69694.
- H2O + Phosphatidylglycerophosphate (ditetradec-7-enoyl, n-C14:1) => Phosphatidylglycerol (ditetradec-7-enoyl, n-C14:1) + phosphate in the cytosol. phosphatidylglycerol phosphate phosphatase (n-C14:1) (EC 3.1.3.27), encoded by (WP_000154044.1 or ECE24377A_RS03770) or (ECE24377A_RS08990 or WP_001256538.1). MetaNetX MNXR94244.
- CDP-1,2-ditetradec-7-enoylglycerol + L-serine => CMP + H+ + phosphatidylserine (ditetradec-7-enoyl, n-C14:1) in the cytosol. Phosphatidylserine syntase (n-C14:1) (EC 2.7.8.8), encoded by ECE24377A_RS15970. MetaNetX MNXR69814.
- H+ + phosphatidylserine (ditetradec-7-enoyl, n-C14:1) => CO2 + phosphatidylethanolamine (ditetradec-7-enoyl, n-C14:1) in the cytosol. Phosphatidylserine decarboxylase (n-C14:1) (EC 4.1.1.65), encoded by ECE24377A_RS25020. MetaNetX MNXR94266.
- 1-tetradec-7-enoyl-sn-glycerol 3-phosphate + H2O => Glycerol 3-phosphate + H+ + tetradecenoate (n-C14:1) in the cytosol. Lysophospholipase L1 (2-acylglycerophosphotidate, n-C14:1) (EC 3.1.1.5), encoded by ECE24377A_RS23215 or WP_000487654.1. MetaNetX MNXR69333.
- Glycerol 3-phosphate + Palmitoyl-ACP (n-C16:0ACP) => 1-hexadecanoyl-sn-glycerol 3-phosphate + acyl carrier protein in the cytosol. glycerol-3-phosphate acyltransferase (C16:0) (EC 2.3.1.15), encoded by (WP_001272796.1 or ECE24377A_RS24420) or (ECE24377A_RS19255 and ECE24377A_RS07555). MetaNetX MNXR69067.
- 1-hexadecanoyl-sn-glycerol 3-phosphate + Palmitoyl-CoA (n-C16:0CoA) => CoA + 1,2-dihexadecanoyl-sn-glycerol 3-phosphate in the cytosol. palmitoyl-1-acylglycerol-3-phosphate O-acyltransferase (EC 2.3.1.51), encoded by ECE24377A_RS19050 or WP_000965712.1. MetaNetX MNXR94332.
- CTP + H+ + 1,2-dihexadecanoyl-sn-glycerol 3-phosphate => CDP-1,2-dihexadecanoylglycerol + Diphosphate in the cytosol. CDP-diacylglycerol synthetase (n-C16:0) (EC 2.7.7.41), encoded by ECE24377A_RS09515 or ECE24377A_RS02515 or WP_000922446.1. MetaNetX MNXR82153.
- CDP-1,2-dihexadecanoylglycerol + H2O => CMP + 2 H+ + 1,2-dihexadecanoyl-sn-glycerol 3-phosphate in the cytosol. CDP-Diacylglycerol pyrophostatase (n-C16:0) (EC 3.6.1.26), encoded by ECE24377A_RS23715 or WP_000708998.1. MetaNetX MNXR81885.
- CDP-1,2-dihexadecanoylglycerol + Glycerol 3-phosphate => CMP + H+ + Phosphatidylglycerophosphate (dihexadecanoyl, n-C16:0) in the cytosol. Phosphatidylglycerol synthase (n-C16:0) (EC 2.7.8.5), encoded by ECE24377A_RS12260 or ECE24377A_RS09510 or WP_001160187.1. MetaNetX MNXR69695.
- H2O + Phosphatidylglycerophosphate (dihexadecanoyl, n-C16:0) => Phosphatidylglycerol (dihexadecanoyl, n-C16:0) + phosphate in the cytosol. phosphatidylglycerol phosphate phosphatase (n-C16:0) (EC 3.1.3.27), encoded by (WP_000154044.1 or ECE24377A_RS03770) or (WP_001256538.1 or ECE24377A_RS08990). MetaNetX MNXR69683.
- CDP-1,2-dihexadecanoylglycerol + L-serine => CMP + H+ + phosphatidylserine (dihexadecanoyl, n-C16:0) in the cytosol. Phosphatidylserine syntase (n-C16:0) (EC 2.7.8.8), encoded by ECE24377A_RS15970. MetaNetX MNXR69815.
- H+ + phosphatidylserine (dihexadecanoyl, n-C16:0) => CO2 + phosphatidylethanolamine (dihexadecanoyl, n-C16:0) in the cytosol. Phosphatidylserine decarboxylase (n-C16:0) (EC 4.1.1.65), encoded by ECE24377A_RS25020. MetaNetX MNXR69804.
- 1-hexadecanoyl-sn-glycerol 3-phosphate + Palmitoyl-ACP (n-C16:0ACP) => acyl carrier protein + 1,2-dihexadecanoyl-sn-glycerol 3-phosphate in the cytosol. 1-hexadecanoyl-sn-glycerol 3-phosphate O-acyltransferase (n-C16:0) (EC 2.3.1.51), encoded by ECE24377A_RS19050 or WP_000965712.1. MetaNetX MNXR81583.
- 1-hexadecanoyl-sn-glycerol 3-phosphate + H2O => Glycerol 3-phosphate + H+ + Hexadecanoate (n-C16:0) in the cytosol. Lysophospholipase L1 (2-acylglycerophosphotidate, n-C16:0) (EC 3.1.1.5), encoded by WP_000487654.1 or ECE24377A_RS23215. MetaNetX MNXR69334.
- Glycerol 3-phosphate + cis-hexadec-9-enoyl-[acyl-carrier protein] (n-C16:1) => 1-hexadec-9-enoyl-sn-glycerol 3-phosphate + acyl carrier protein in the cytosol. glycerol-3-phosphate acyltransferase (C16:1) (EC 2.3.1.15), encoded by (ECE24377A_RS24420 or WP_001272796.1) or (ECE24377A_RS19255 and ECE24377A_RS07555). MetaNetX MNXR82925.
- 1-hexadec-9-enoyl-sn-glycerol 3-phosphate + cis-hexadec-9-enoyl-[acyl-carrier protein] (n-C16:1) => acyl carrier protein + 1,2-dihexadec-9-enoyl-sn-glycerol 3-phosphate in the cytosol. 1-hexadec-7-enoyl-sn-glycerol 3-phosphate O-acyltransferase (n-C16:1) (EC 2.3.1.51), encoded by ECE24377A_RS19050 or WP_000965712.1. MetaNetX MNXR81585.
- CTP + H+ + 1,2-dihexadec-9-enoyl-sn-glycerol 3-phosphate => CDP-1,2-dihexadec-9-enoylglycerol + Diphosphate in the cytosol. CDP-diacylglycerol synthetase (n-C16:1) (EC 2.7.7.41), encoded by WP_000922446.1 or ECE24377A_RS02515 or ECE24377A_RS09515. MetaNetX MNXR68652.
- CDP-1,2-dihexadec-9-enoylglycerol + H2O => CMP + 2 H+ + 1,2-dihexadec-9-enoyl-sn-glycerol 3-phosphate in the cytosol. CDP-Diacylglycerol pyrophostatase (n-C16:1) (EC 3.6.1.26), encoded by WP_000708998.1 or ECE24377A_RS23715. MetaNetX MNXR68493.
- CDP-1,2-dihexadec-9-enoylglycerol + Glycerol 3-phosphate => CMP + H+ + Phosphatidylglycerophosphate (dihexadec-9-enoyl, n-C16:1) in the cytosol. Phosphatidylglycerol synthase (n-C16:1) (EC 2.7.8.5), encoded by ECE24377A_RS09510 or WP_001160187.1 or ECE24377A_RS12260. MetaNetX MNXR69697.
- H2O + Phosphatidylglycerophosphate (dihexadec-9-enoyl, n-C16:1) => Phosphatidylglycerol (dihexadec-9-enoyl, n-C16:1) + phosphate in the cytosol. phosphatidylglycerol phosphate phosphatase (n-C16:1) (EC 3.1.3.27), encoded by (WP_000154044.1 or ECE24377A_RS03770) or (WP_001256538.1 or ECE24377A_RS08990). MetaNetX MNXR69685.
- CDP-1,2-dihexadec-9-enoylglycerol + L-serine => CMP + H+ + phosphatidylserine (dihexadec-9-enoyl, n-C16:1) in the cytosol. Phosphatidylserine syntase (n-C16:1) (EC 2.7.8.8), encoded by ECE24377A_RS15970. MetaNetX MNXR69816.
- H+ + phosphatidylserine (dihexadec-9-enoyl, n-C16:1) => CO2 + phosphatidylethanolamine (dihexadec-9enoyl, n-C16:1) in the cytosol. Phosphatidylserine decarboxylase (n-C16:1) (EC 4.1.1.65), encoded by ECE24377A_RS25020. MetaNetX MNXR84036.
- 1-hexadec-9-enoyl-sn-glycerol 3-phosphate + H2O => Glycerol 3-phosphate + H+ + Hexadecenoate (n-C16:1) in the cytosol. Lysophospholipase L1 (2-acylglycerophosphotidate, n-C16:1) (EC 3.1.1.5), encoded by ECE24377A_RS23215 or WP_000487654.1. MetaNetX MNXR80380.
- Glycerol 3-phosphate + Octadecanoyl-ACP (n-C18:0ACP) => 1-octadecanoyl-sn-glycerol 3-phosphate + acyl carrier protein in the cytosol. glycerol-3-phosphate acyltransferase (C18:0) (EC 2.3.1.15), encoded by (ECE24377A_RS24420 or WP_001272796.1) or (ECE24377A_RS19255 and ECE24377A_RS07555). MetaNetX MNXR82926.
- 1-octadecanoyl-sn-glycerol 3-phosphate + Stearoyl-CoA (n-C18:0CoA) => CoA + 1,2-dioctadecanoyl-sn-glycerol 3-phosphate in the cytosol. stearoyl-1-acylglycerol-3-phosphate O-acyltransferase (EC 2.3.1.51), encoded by WP_000965712.1 or ECE24377A_RS19050. MetaNetX MNXR94334.
- CTP + H+ + 1,2-dioctadecanoyl-sn-glycerol 3-phosphate => CDP-1,2-dioctadecanoylglycerol + Diphosphate in the cytosol. CDP-diacylglycerol synthetase (n-C18:0) (EC 2.7.7.41), encoded by ECE24377A_RS02515 or ECE24377A_RS09515 or WP_000922446.1. MetaNetX MNXR82154.
- CDP-1,2-dioctadecanoylglycerol + H2O => CMP + 2 H+ + 1,2-dioctadecanoyl-sn-glycerol 3-phosphate in the cytosol. CDP-Diacylglycerol pyrophostatase (n-C18:0) (EC 3.6.1.26), encoded by WP_000708998.1 or ECE24377A_RS23715. MetaNetX MNXR81886.
- CDP-1,2-dioctadecanoylglycerol + Glycerol 3-phosphate => CMP + H+ + Phosphatidylglycerophosphate (dioctadecanoyl, n-C18:0) in the cytosol. Phosphatidylglycerol synthase (n-C18:0) (EC 2.7.8.5), encoded by ECE24377A_RS12260 or ECE24377A_RS09510 or WP_001160187.1. MetaNetX MNXR69698.
- H2O + Phosphatidylglycerophosphate (dioctadecanoyl, n-C18:0) => Phosphatidylglycerol (dioctadecanoyl, n-C18:0) + phosphate in the cytosol. phosphatidylglycerol phosphate phosphatase (n-C18:0) (EC 3.1.3.27), encoded by (ECE24377A_RS03770 or WP_000154044.1) or (ECE24377A_RS08990 or WP_001256538.1). MetaNetX MNXR69686.
- CDP-1,2-dioctadecanoylglycerol + L-serine => CMP + H+ + phosphatidylserine (dioctadecanoyl, n-C18:0) in the cytosol. Phosphatidylserine syntase (n-C18:0) (EC 2.7.8.8), encoded by ECE24377A_RS15970. MetaNetX MNXR69817.
- H+ + phosphatidylserine (dioctadecanoyl, n-C18:0) => CO2 + phosphatidylethanolamine (dioctadecanoyl, n-C18:0) in the cytosol. Phosphatidylserine decarboxylase (n-C18:0) (EC 4.1.1.65), encoded by ECE24377A_RS25020. MetaNetX MNXR69806.
- 1-octadecanoyl-sn-glycerol 3-phosphate + Octadecanoyl-ACP (n-C18:0ACP) => acyl carrier protein + 1,2-dioctadecanoyl-sn-glycerol 3-phosphate in the cytosol. 1-octadecanoyl-sn-glycerol 3-phosphate O-acyltransferase (n-C18:0) (EC 2.3.1.51), encoded by WP_000965712.1 or ECE24377A_RS19050. MetaNetX MNXR81586.
- 1-octadecanoyl-sn-glycerol 3-phosphate + H2O => Glycerol 3-phosphate + H+ + octadecanoate (n-C18:0) in the cytosol. Lysophospholipase L1 (2-acylglycerophosphotidate, n-C18:0) (EC 3.1.1.5), encoded by ECE24377A_RS23215 or WP_000487654.1. MetaNetX MNXR69336.
- Glycerol 3-phosphate + cis-octadec-11-enoyl-[acyl-carrier protein] (n-C18:1) => 1-octadec-11-enoyl-sn-glycerol 3-phosphate + acyl carrier protein in the cytosol. glycerol-3-phosphate acyltransferase (C18:1) (EC 2.3.1.15), encoded by (WP_001272796.1 or ECE24377A_RS24420) or (ECE24377A_RS19255 and ECE24377A_RS07555). MetaNetX MNXR82928.
- 1-octadec-11-enoyl-sn-glycerol 3-phosphate + cis-octadec-11-enoyl-[acyl-carrier protein] (n-C18:1) => acyl carrier protein + 1,2-dioctadec-11-enoyl-sn-glycerol 3-phosphate in the cytosol. 1-octadec-7-enoyl-sn-glycerol 3-phosphate O-acyltransferase (n-C18:1) (EC 2.3.1.51), encoded by WP_000965712.1 or ECE24377A_RS19050. MetaNetX MNXR81588.
- CTP + H+ + 1,2-dioctadec-11-enoyl-sn-glycerol 3-phosphate => CDP-1,2-dioctadec-11-enoylglycerol + Diphosphate in the cytosol. CDP-diacylglycerol synthetase (n-C18:1) (EC 2.7.7.41), encoded by WP_000922446.1 or ECE24377A_RS02515 or ECE24377A_RS09515. MetaNetX MNXR68654.
- CDP-1,2-dioctadec-11-enoylglycerol + H2O => CMP + 2 H+ + 1,2-dioctadec-11-enoyl-sn-glycerol 3-phosphate in the cytosol. CDP-Diacylglycerol pyrophostatase (n-C18:1) (EC 3.6.1.26), encoded by WP_000708998.1 or ECE24377A_RS23715. MetaNetX MNXR68495.
- CDP-1,2-dioctadec-11-enoylglycerol + Glycerol 3-phosphate => CMP + H+ + Phosphatidylglycerophosphate (dioctadec-11-enoyl, n-C18:1) in the cytosol. Phosphatidylglycerol synthase (n-C18:1) (EC 2.7.8.5), encoded by ECE24377A_RS12260 or ECE24377A_RS09510 or WP_001160187.1. MetaNetX MNXR69699.
- H2O + Phosphatidylglycerophosphate (dioctadec-11-enoyl, n-C18:1) => Phosphatidylglycerol (dioctadec-11-enoyl, n-C18:1) + phosphate in the cytosol. phosphatidylglycerol phosphate phosphatase (n-C18:1) (EC 3.1.3.27), encoded by (WP_000154044.1 or ECE24377A_RS03770) or (WP_001256538.1 or ECE24377A_RS08990). MetaNetX MNXR69687.
- CDP-1,2-dioctadec-11-enoylglycerol + L-serine => CMP + H+ + phosphatidylserine (dioctadec-11-enoyl, n-C18:1) in the cytosol. Phosphatidylserine syntase (n-C18:1) (EC 2.7.8.8), encoded by ECE24377A_RS15970. MetaNetX MNXR69818.
- H+ + phosphatidylserine (dioctadec-11-enoyl, n-C18:1) => CO2 + phosphatidylethanolamine (dioctadec-11-enoyl, n-C18:1) in the cytosol. Phosphatidylserine decarboxylase (n-C18:1) (EC 4.1.1.65), encoded by ECE24377A_RS25020. MetaNetX MNXR69807.
- 1-octadec-11-enoyl-sn-glycerol 3-phosphate + H2O => Glycerol 3-phosphate + H+ + octadecenoate (n-C18:1) in the cytosol. Lysophospholipase L1 (2-acylglycerophosphotidate, n-C18:1) (EC 3.1.1.5), encoded by WP_000487654.1 or ECE24377A_RS23215. MetaNetX MNXR69337.
- fa4coa,Anteiso-C15:0 CoA Anteisopentadecanoyl-CoA + Glycerol 3-phosphate + H+ => 1-anteisopentadecanoyl-sn-glycerol 3-phosphate (12-methyl-tetradecanoyl, anteiso-C15) + CoA in the cytosol. anteisopentadecanoyl-glycerol-3-phosphate O-acyltransferase (EC 2.3.1.15), encoded by (WP_001272796.1 or ECE24377A_RS24420) or (ECE24377A_RS19255 and ECE24377A_RS07555). MetaNetX MNXR28666.
- 1-anteisopentadecanoyl-sn-glycerol 3-phosphate (12-methyl-tetradecanoyl, anteiso-C15) + fa4coa,Anteiso-C15:0 CoA Anteisopentadecanoyl-CoA => CoA + H+ + 1,2-dianteisopentadecanoyl-sn-glycerol 3-phosphate (12-methyl-tetradecanoyl, anteiso-C15) in the cytosol. anteisopentadecanoyl-1-acylglycerol-3-phosphate O-acyltransferase (EC 2.3.1.51), encoded by WP_000965712.1 or ECE24377A_RS19050. MetaNetX MNXR28675.
- CTP + H+ + 1,2-dianteisopentadecanoyl-sn-glycerol 3-phosphate (12-methyl-tetradecanoyl, anteiso-C15) => CDP-1,2-dianteisopentadecanoylglycerol (12-methyl-tetradecanoyl, anteiso-C15) + Diphosphate in the cytosol. anteisopentadecanoyl-phosphatidate cytidylyltransferase (EC 2.7.7.41), encoded by ECE24377A_RS09515 or ECE24377A_RS02515 or WP_000922446.1. MetaNetX MNXR80505.
- CDP-1,2-dianteisopentadecanoylglycerol (12-methyl-tetradecanoyl, anteiso-C15) + Glycerol 3-phosphate => CMP + H+ + Phosphatidylglycerophosphate (12-methyl-tetradecanoyl, anteiso-C15) in the cytosol. anteisopentadecanoyl-CDPdiacylglycerolsn-glycerol-3-phosphate 3-phosphatidyltransferase (EC 2.7.8.5), encoded by ECE24377A_RS12260 or WP_001160187.1 or ECE24377A_RS09510. MetaNetX MNXR28720.
- H2O + Phosphatidylglycerophosphate (12-methyl-tetradecanoyl, anteiso-C15) => Phosphatidylglycerol (12-methyl-tetradecanoyl, anteiso-C15) + phosphate in the cytosol. anteisopentadecanoyl-Phosphatidylglycerophosphate phosphohydrolase (EC 3.1.3.27), encoded by (ECE24377A_RS03770 or WP_000154044.1) or (WP_001256538.1 or ECE24377A_RS08990). MetaNetX MNXR28726.
- CDP-1,2-dianteisopentadecanoylglycerol (12-methyl-tetradecanoyl, anteiso-C15) + L-serine => CMP + H+ + Phosphatidylserine (12-methyl-tetradecanoyl, anteiso-C15) in the cytosol. anteisopentadecanoyl-CDPdiacylglycerol-serine O-phosphatidyltransferase (EC 2.7.8.8), encoded by ECE24377A_RS15970. MetaNetX MNXR28687.
- H+ + Phosphatidylserine (12-methyl-tetradecanoyl, anteiso-C15) => CO2 + Phosphatidylethanolamine (12-methyl-tetradecanoyl, anteiso-C15) in the cytosol. anteisopentadecanoyl-phosphatidylserine decarboxylase (EC 4.1.1.65), encoded by ECE24377A_RS25020. MetaNetX MNXR28693.
- fa12coa,Anteiso-C17:0 CoA Anteisoheptadecanoyl-CoA + Glycerol 3-phosphate => 1-anteisoheptadecanoyl-sn-glycerol 3-phosphate (14-methyl-hexadecanoyl, anteiso-C17) + CoA in the cytosol. anteisoheptadecanoyl-glycerol-3-phosphate O-acyltransferase (EC 2.3.1.15), encoded by (ECE24377A_RS24420 or WP_001272796.1) or (ECE24377A_RS07555 and ECE24377A_RS19255). MetaNetX MNXR28663.
- 1-anteisoheptadecanoyl-sn-glycerol 3-phosphate (14-methyl-hexadecanoyl, anteiso-C17) + fa12coa,Anteiso-C17:0 CoA Anteisoheptadecanoyl-CoA => CoA + 1,2-dianteisoheptadecanoyl-sn-glycerol 3-phosphate (14-methyl-hexadecanoyl, anteiso-C17) in the cytosol. anteisoheptadecanoyl-1-acylglycerol-3-phosphate O-acyltransferase (EC 2.3.1.51), encoded by ECE24377A_RS19050 or WP_000965712.1. MetaNetX MNXR28671.
- CTP + H+ + 1,2-dianteisoheptadecanoyl-sn-glycerol 3-phosphate (14-methyl-hexadecanoyl, anteiso-C17) => CDP-1,2-dianteisoheptadecanoylglycerol (14-methyl-hexadecanoyl, anteiso-C17) + Diphosphate in the cytosol. anteisoheptadecanoyl-phosphatidate cytidylyltransferase (EC 2.7.7.41), encoded by ECE24377A_RS02515 or ECE24377A_RS09515 or WP_000922446.1. MetaNetX MNXR80502.
- CDP-1,2-dianteisoheptadecanoylglycerol (14-methyl-hexadecanoyl, anteiso-C17) + Glycerol 3-phosphate => CMP + H+ + Phosphatidylglycerophosphate (14-methyl-hexadecanoyl, anteiso-C17) in the cytosol. anteisoheptadecanoyl-CDPdiacylglycerolsn-glycerol-3-phosphate 3-phosphatidyltransferase (EC 2.7.8.5), encoded by WP_001160187.1 or ECE24377A_RS09510 or ECE24377A_RS12260. MetaNetX MNXR28717.
- H2O + Phosphatidylglycerophosphate (14-methyl-hexadecanoyl, anteiso-C17) => Phosphatidylglycerol (14-methyl-hexadecanoyl, anteiso-C17) + phosphate in the cytosol. anteisoheptadecanoyl-Phosphatidylglycerophosphate phosphohydrolase (EC 3.1.3.27), encoded by (WP_000154044.1 or ECE24377A_RS03770) or (WP_001256538.1 or ECE24377A_RS08990). MetaNetX MNXR28723.
- CDP-1,2-dianteisoheptadecanoylglycerol (14-methyl-hexadecanoyl, anteiso-C17) + L-serine => CMP + H+ + Phosphatidylserine (14-methyl-hexadecanoyl, anteiso-C17) in the cytosol. anteisoheptadecanoyl-CDPdiacylglycerol-serine O-phosphatidyltransferase (EC 2.7.8.8), encoded by ECE24377A_RS15970. MetaNetX MNXR28684.